Folate biosynthesis in Latilactobacillus sakei
Subsystem of Latilactobacillus_sakei_ELA214391__testmultiplegenomes_RAST_fbamodel_SEED_model (TheMEMOLab/SalmonMicrobialGenomeAtlas_SMGA), a genome-scale metabolic model of Latilactobacillus sakei. It holds 9 reactions and 10 genes.
The model file names no subsystems; reactions are grouped by the subsystem or pathway that their identifiers have in BiGG, VMH, KEGG or MetaCyc, so a group may be only a fragment of its pathway.

reaction | equation | compartment | EC | gene rule | PMID
2 amino 4 hydroxy 6 D erythro 1 2 3 trihydroxypropyl 7 8 dihydropteridine glycolaldehyde lyase | Dihydroneopterin ⇌ Glycolaldehyde + 6-hydroxymethyl dihydropterin | cytosol_0 | 4.1.2.25 | Latilactobacillus_sakei_ELA214391__testmultiplegenomes.RAST.CDS.1156 | -
ATP 2 amino 4 hydroxy 6 hydroxymethyl 7 8 dihydropteridine 6 pyrophosphotransferase | ATP + 6-hydroxymethyl dihydropterin → AMP + H+ + 2-Amino-4-hydroxy-6-hydroxymethyl-7-8-dihydropteridinediphosphate | cytosol_0 | 2.7.6.3 | Latilactobacillus_sakei_ELA214391__testmultiplegenomes.RAST.CDS.1155 | -
2 amino 4 hydroxy 6 hydroxymethyl 7 8 dihydropteridine diphosphate 4 aminobenzoate 2 amino 4 hydroxydihydropteridine 6 methenyltransferase | ABEE + 2-Amino-4-hydroxy-6-hydroxymethyl-7-8-dihydropteridinediphosphate → PPi + H+ + Dihydropteroate | cytosol_0 | 2.5.1.15 | Latilactobacillus_sakei_ELA214391__testmultiplegenomes.RAST.CDS.1152 or Latilactobacillus_sakei_ELA214391__testmultiplegenomes.RAST.CDS.1155 | -
2 amino 4 hydroxy 6 hydroxymethyl 7 8 dihydropteridine 4 aminobenzoate 2 amino 4 hydroxydihydropteridine 6 methenyltransferase | ABEE + 6-hydroxymethyl dihydropterin ⇌ H2O + Dihydropteroate | cytosol_0 | 2.5.1.15 | Latilactobacillus_sakei_ELA214391__testmultiplegenomes.RAST.CDS.1152 or Latilactobacillus_sakei_ELA214391__testmultiplegenomes.RAST.CDS.1155 | -
7,8-dihydropteroate:L-glutamate ligase (ADP-forming) | ATP + L-Glutamate + Dihydropteroate → ADP + Phosphate + H+ + Dihydrofolate | cytosol_0 | 6.3.2.12, 6.3.2.17 | (Latilactobacillus_sakei_ELA214391__testmultiplegenomes.RAST.CDS.914 or Latilactobacillus_sakei_ELA214391__testmultiplegenomes.RAST.CDS.1153) and (Latilactobacillus_sakei_ELA214391__testmultiplegenomes.RAST.CDS.1153 or Latilactobacillus_sakei_ELA214391__testmultiplegenomes.RAST.CDS.914) | -
GTP 8 9 hydrolase | H2O + GTP → Formamidopyrimidine nucleoside triphosphate | cytosol_0 | 3.5.4.16 | Latilactobacillus_sakei_ELA214391__testmultiplegenomes.RAST.CDS.1154 | -
formamidopyrimidine nucleoside triphosphate amidohydrolase | H2O + Formamidopyrimidine nucleoside triphosphate ⇌ Formate + H+ + 2,5-Diaminopyrimidine nucleoside triphosphate | cytosol_0 | 3.5.4.16 | Latilactobacillus_sakei_ELA214391__testmultiplegenomes.RAST.CDS.1154 | -
2 5 Diaminopyrimidine nucleoside triphosphate mutase | 2,5-Diaminopyrimidine nucleoside triphosphate ⇌ 2,5-Diamino-6-(5'-triphosphoryl-3',4'-trihydroxy-2'-oxopentyl)- amino-4-oxopyrimidine | cytosol_0 | 3.5.4.16 | Latilactobacillus_sakei_ELA214391__testmultiplegenomes.RAST.CDS.1154 or (Latilactobacillus_sakei_ELA214391__testmultiplegenomes.RAST.CDS.1783 or Latilactobacillus_sakei_ELA214391__testmultiplegenomes.RAST.CDS.104 or Latilactobacillus_sakei_ELA214391__testmultiplegenomes.RAST.CDS.1782) | -
2 Amino 4 hydroxy 6 erythro 1 2 3 trihydroxypropyl dihydropteridine triphosphate hydrolase | 2,5-Diamino-6-(5'-triphosphoryl-3',4'-trihydroxy-2'-oxopentyl)- amino-4-oxopyrimidine → H2O + 7,8-Dihydroneopterin 3'-triphosphate | cytosol_0 | 3.5.4.16 | Latilactobacillus_sakei_ELA214391__testmultiplegenomes.RAST.CDS.950 or Latilactobacillus_sakei_ELA214391__testmultiplegenomes.RAST.CDS.1154 | -